# Microbial metabolism in diverse environments - Anaerococcus obesiensis
KEGG pathway aob01120
Organism: Anaerococcus obesiensis (Prokaryotes > Bacteria > other Bacillota > Anaerococcus)
Derived from the reference map by orthology, which does not show that the pathway is active here.
Class: Pathway map

[Pentose phosphate pathway, non-oxidative phase, fructose-6P => ribose-5P (module M00007, complete in this genome)]
1. D-Fructose 6-phosphate + D-Glyceraldehyde 3-phosphate <=> D-Erythrose 4-phosphate + D-Xylulose 5-phosphate (R01067, EC 2.2.1.1). Catalysed by transketolase: tkt (I6H46_08300), tkt (I6H46_09485).
2. D-Erythrose 4-phosphate + D-Fructose 6-phosphate <=> Sedoheptulose 7-phosphate + D-Glyceraldehyde 3-phosphate. Sedoheptulose 7-phosphate + D-Glyceraldehyde 3-phosphate <=> D-Erythrose 4-phosphate + D-Fructose 6-phosphate (R08575, EC 2.2.1.2). Catalysed by transaldolase: fsa (I6H46_09490).
3. Sedoheptulose 7-phosphate + D-Glyceraldehyde 3-phosphate <=> D-Ribose 5-phosphate + D-Xylulose 5-phosphate (R01641, EC 2.2.1.1). Catalysed by transketolase: tkt.
4. D-Xylulose 5-phosphate <=> D-Ribulose 5-phosphate. D-Ribulose 5-phosphate <=> D-Xylulose 5-phosphate (R01529, EC 5.1.3.1). Catalysed by ribulose-phosphate 3-epimerase: rpe (I6H46_06970).
5. D-Ribulose 5-phosphate <=> D-Ribose 5-phosphate. D-Ribose 5-phosphate <=> D-Ribulose 5-phosphate (R01056, EC 5.3.1.6). Catalysed by ribose 5-phosphate isomerase B: rpiB (I6H46_08305).

[Ascorbate degradation, ascorbate => D-xylulose-5P (module M00550, complete in this genome)]
1. Ascorbate <=> L-Ascorbate 6-phosphate. Protein N(pi)-phospho-L-histidine + Ascorbate <=> Protein histidine + L-Ascorbate 6-phosphate (R07671, EC 2.7.1.194). Catalysed by ascorbate PTS system EIIA or EIIAB component: I6H46_09520; ascorbate PTS system EIIB component: I6H46_05285, I6H46_09510; ascorbate PTS system EIIC component: I6H46_09515.
2. L-Ascorbate 6-phosphate <=> 3-Dehydro-L-gulonate 6-phosphate. L-Ascorbate 6-phosphate + H2O <=> 3-Dehydro-L-gulonate 6-phosphate (R07677, EC 3.1.1.-). Catalysed by L-ascorbate 6-phosphate lactonase: ulaG (I6H46_00005).
3. 3-Dehydro-L-gulonate 6-phosphate <=> L-Xylulose 5-phosphate. 3-Dehydro-L-gulonate 6-phosphate + H+ <=> L-Xylulose 5-phosphate + CO2 (R07125, EC 4.1.1.85). Catalysed by 3-dehydro-L-gulonate-6-phosphate decarboxylase: I6H46_09495.
4. L-Xylulose 5-phosphate <=> L-Ribulose 5-phosphate. L-Ribulose 5-phosphate <=> L-Xylulose 5-phosphate (R03244, EC 5.1.3.22). Catalysed by L-ribulose-5-phosphate 3-epimerase: I6H46_09500.
5. L-Ribulose 5-phosphate <=> D-Xylulose 5-phosphate (R05850, EC 5.1.3.4). Catalysed by L-ribulose-5-phosphate 4-epimerase: I6H46_09505.

[Phosphate acetyltransferase-acetate kinase pathway, acetyl-CoA => acetate (module M00579, complete in this genome)]
1. Acetyl-CoA <=> Acetyl phosphate. Acetyl-CoA + Orthophosphate <=> CoA + Acetyl phosphate (R00230, EC 2.3.1.8). Catalysed by phosphate acetyltransferase: pta (I6H46_02815); putative phosphotransacetylase: I6H46_01815.
2. Acetyl phosphate <=> Acetate. ATP + Acetate <=> ADP + Acetyl phosphate (R00315, EC 2.7.2.1). Catalysed by acetate kinase: I6H46_06900.

[Reductive pentose phosphate cycle (Calvin cycle) (module M00165, partly present)]
1. CO2 + D-Ribulose 1,5-bisphosphate <=> 3-Phospho-D-glycerate. Reaction R00024. No gene is listed for this step.
2. 3-Phospho-D-glycerate <=> 3-Phospho-D-glyceroyl phosphate. ATP + 3-Phospho-D-glycerate <=> ADP + 3-Phospho-D-glyceroyl phosphate (R01512, EC 2.7.2.3). Catalysed by phosphoglycerate kinase: I6H46_08485.
3. 3-Phospho-D-glyceroyl phosphate <=> D-Glyceraldehyde 3-phosphate. D-Glyceraldehyde 3-phosphate + Orthophosphate + NAD+ <=> 3-Phospho-D-glyceroyl phosphate + NADH + H+ (R01061, EC 1.2.1.12). Catalysed by glyceraldehyde 3-phosphate dehydrogenase (phosphorylating): gap (I6H46_08490).
4. D-Glyceraldehyde 3-phosphate <=> Glycerone phosphate (R01015, EC 5.3.1.1). Catalysed by triosephosphate isomerase (TIM): I6H46_08480.
5. D-Glyceraldehyde 3-phosphate + Glycerone phosphate <=> D-Fructose 1,6-bisphosphate. D-Fructose 1,6-bisphosphate <=> Glycerone phosphate + D-Glyceraldehyde 3-phosphate (R01068, EC 4.1.2.13). Catalysed by fructose-bisphosphate aldolase, class II: I6H46_05295, fba (I6H46_09260).
6. D-Fructose 1,6-bisphosphate <=> D-Fructose 6-phosphate. D-Fructose 1,6-bisphosphate + H2O <=> D-Fructose 6-phosphate + Orthophosphate (R00762, EC 3.1.3.11). Catalysed by fructose-1,6-bisphosphatase II: glpX (I6H46_02695); fructose-1,6-bisphosphatase III: I6H46_04910.
7. D-Fructose 6-phosphate + D-Glyceraldehyde 3-phosphate <=> D-Erythrose 4-phosphate + D-Xylulose 5-phosphate. Reaction R01067 (tkt), as in step 1 of module M00007.
8. D-Erythrose 4-phosphate + Glycerone phosphate <=> Sedoheptulose 1,7-bisphosphate. Sedoheptulose 1,7-bisphosphate <=> Glycerone phosphate + D-Erythrose 4-phosphate (R01829, EC 4.1.2.13). Catalysed by fructose-bisphosphate aldolase, class II: I6H46_05295, fba.
9. From the product of step 7: D-Erythrose 4-phosphate + D-Fructose 6-phosphate <=> Sedoheptulose 7-phosphate + D-Glyceraldehyde 3-phosphate. Reaction R08575 (fsa), as in step 2 of module M00007.
10. From the product of step 8: Sedoheptulose 1,7-bisphosphate <=> Sedoheptulose 7-phosphate. Reaction R01845. No gene is listed for this step.
11. Sedoheptulose 7-phosphate + D-Glyceraldehyde 3-phosphate <=> D-Ribose 5-phosphate + D-Xylulose 5-phosphate. Reaction R01641 (tkt), as in step 3 of module M00007.
12. D-Ribose 5-phosphate <=> D-Ribulose 5-phosphate. Reaction R01056 (rpiB), as in step 5 of module M00007.
13. From the product of step 11: D-Xylulose 5-phosphate <=> D-Ribulose 5-phosphate. Reaction R01529 (rpe), as in step 4 of module M00007.
14. D-Ribulose 5-phosphate <=> D-Ribulose 1,5-bisphosphate. Reaction R01523. No gene is listed for this step.

[Pentose phosphate pathway (Pentose phosphate cycle) (module M00004, partly present)]
1. beta-D-Glucose 6-phosphate <=> D-Glucono-1,5-lactone 6-phosphate. Reaction R02736 or R10907. No gene is listed for this step.
2. D-Glucono-1,5-lactone 6-phosphate <=> 6-Phospho-D-gluconate. Reaction R02035. No gene is listed for this step.
3. 6-Phospho-D-gluconate <=> D-Ribulose 5-phosphate. 6-Phospho-D-gluconate + NADP+ <=> D-Ribulose 5-phosphate + CO2 + NADPH + H+ (R01528, EC 1.1.1.44). Catalysed by 6-phosphogluconate dehydrogenase: gnd (I6H46_03350). Alternatively: 6-Phospho-D-gluconate + NAD+ <=> D-Ribulose 5-phosphate + CO2 + NADH + H+ (R10221, EC 1.1.1.343). Catalysed by 6-phosphogluconate dehydrogenase: gnd.
4. D-Ribulose 5-phosphate <=> D-Xylulose 5-phosphate. Reaction R01529 (rpe), as in step 4 of module M00007.
5. From the product of step 3: D-Ribulose 5-phosphate <=> D-Ribose 5-phosphate. Reaction R01056 (rpiB), as in step 5 of module M00007.
6. D-Ribose 5-phosphate + D-Xylulose 5-phosphate <=> Sedoheptulose 7-phosphate + D-Glyceraldehyde 3-phosphate. Reaction R01641 (tkt), as in step 3 of module M00007.
7. Sedoheptulose 7-phosphate + D-Glyceraldehyde 3-phosphate <=> D-Erythrose 4-phosphate + D-Fructose 6-phosphate. Reaction R08575 (fsa), as in step 2 of module M00007.
8. D-Erythrose 4-phosphate + D-Xylulose 5-phosphate <=> D-Fructose 6-phosphate + D-Glyceraldehyde 3-phosphate. Reaction R01067 (tkt), as in step 1 of module M00007.
9. D-Fructose 6-phosphate <=> alpha-D-Glucose 6-phosphate. alpha-D-Glucose 6-phosphate <=> D-Fructose 6-phosphate (R13199, EC 5.3.1.9). Catalysed by glucose-6-phosphate isomerase: I6H46_02405.
10. alpha-D-Glucose 6-phosphate <=> beta-D-Glucose 6-phosphate (R02739, EC 5.3.1.9). Catalysed by glucose-6-phosphate isomerase: I6H46_02405.

[Further reactions]
  Fumarate <=> (S)-Malate. (S)-Malate <=> Fumarate + H2O (R01082, EC 4.2.1.2). Catalysed by fumarate hydratase, class II: I6H46_00640.
  (S)-3-Hydroxybutanoyl-CoA <=> Acetoacetyl-CoA. (S)-3-Hydroxybutanoyl-CoA + NAD+ <=> Acetoacetyl-CoA + NADH + H+ (R01975, EC 1.1.1.35). Catalysed by 3-hydroxyacyl-CoA dehydrogenase: I6H46_03060.
  Acetoacetyl-CoA <=> Acetyl-CoA. 2 Acetyl-CoA <=> CoA + Acetoacetyl-CoA (R00238, EC 2.3.1.9). Catalysed by acetyl-CoA C-acetyltransferase: I6H46_08720.
  Acetaldehyde <=> Acetyl-CoA. Acetaldehyde + CoA + NAD+ <=> Acetyl-CoA + NADH + H+ (R00228, EC 1.2.1.10). Catalysed by acetaldehyde dehydrogenase (acetylating): I6H46_01805.
  Acetyl-CoA <=> Pyruvate. 2 Reduced ferredoxin + Acetyl-CoA + CO2 + 2 H+ <=> 2 Oxidized ferredoxin + Pyruvate + CoA (R01196, EC 1.2.7.1). Catalysed by pyruvate-ferredoxin/flavodoxin oxidoreductase: nifJ (I6H46_04115), nifJ (I6H46_08690).
  Acetyl-CoA <=> Pyruvate. Pyruvate + CoA + Oxidized flavodoxin <=> Acetyl-CoA + CO2 + Reduced flavodoxin (R10866, EC 1.2.8.1). Catalysed by pyruvate-ferredoxin/flavodoxin oxidoreductase: nifJ.
  Pyruvate <=> Phosphoenolpyruvate. ATP + Pyruvate + Orthophosphate <=> AMP + Phosphoenolpyruvate + Diphosphate (R00206, EC 2.7.9.1). Catalysed by pyruvate, orthophosphate dikinase: I6H46_00070.
  2-Oxoglutarate <=> L-Glutamate. L-Glutamate + NADP+ + H2O <=> 2-Oxoglutarate + Ammonia + NADPH + H+ (R00248, EC 1.4.1.13). Catalysed by glutamate synthase (NADPH) small chain: gltA (I6H46_05600).
  D-Glycerate <=> 2-Phospho-D-glycerate. D-Glycerate + ATP <=> 2-Phospho-D-glycerate + ADP (R08572, EC 2.7.1.165). Catalysed by glycerate 2-kinase: I6H46_02990.
  2-Phospho-D-glycerate <=> Phosphoenolpyruvate. 2-Phospho-D-glycerate <=> Phosphoenolpyruvate + H2O (R00658, EC 4.2.1.11). Catalysed by enolase 1/2/3: eno (I6H46_08475).
  (3S)-3-Hydroxyadipyl-CoA <=> 3-Oxoadipyl-CoA. (3S)-3-Hydroxyadipyl-CoA + NAD+ <=> 3-Oxoadipyl-CoA + NADH + H+ (R06941, EC 1.1.1.157, 1.1.1.35). Catalysed by 3-hydroxyacyl-CoA dehydrogenase: I6H46_03060; 3-hydroxybutyryl-CoA dehydrogenase: I6H46_05130.
  Formate + Tetrahydrofolate <=> 10-Formyltetrahydrofolate. Tetrahydrofolate + Formate + ATP <=> ADP + Orthophosphate + 10-Formyltetrahydrofolate (R00943, EC 6.3.4.3). Catalysed by formate--tetrahydrofolate ligase: I6H46_08370.
  10-Formyltetrahydrofolate <=> 5,10-Methenyltetrahydrofolate. 5,10-Methenyltetrahydrofolate + H2O <=> 10-Formyltetrahydrofolate + H+ (R01655, EC 3.5.4.9). Catalysed by methylenetetrahydrofolate dehydrogenase (NADP+) / methenyltetrahydrofolate cyclohydrolase: I6H46_08860.
  5,10-Methenyltetrahydrofolate <=> 5,10-Methylenetetrahydrofolate. 5,10-Methylenetetrahydrofolate + NADP+ <=> 5,10-Methenyltetrahydrofolate + NADPH (R01220, EC 1.5.1.5). Catalysed by methylenetetrahydrofolate dehydrogenase (NADP+) / methenyltetrahydrofolate cyclohydrolase: I6H46_08860.
  Dimethylamine <=> 2-(Methylthio)ethanesulfonate. Dimethylamine + Coenzyme M <=> 2-(Methylthio)ethanesulfonate + Methylamine (R09999, EC 2.1.1.247, 2.1.1.249). Catalysed by dimethylamine corrinoid protein: I6H46_00625.
  D-Fructose 6-phosphate <=> D-Fructose 1,6-bisphosphate. ATP + D-Fructose 6-phosphate <=> ADP + D-Fructose 1,6-bisphosphate (R00756, EC 2.7.1.11). Catalysed by 6-phosphofructokinase 1: pfkA (I6H46_07005); ATP-dependent phosphofructokinase / diphosphate-dependent phosphofructokinase: I6H46_04855.
  Acetaldehyde <=> Acetate. Acetaldehyde + NAD+ + H2O <=> Acetate + NADH + H+ (R00710, EC 1.2.1.3). Catalysed by aldehyde dehydrogenase (NAD+): I6H46_08895.
  Pyruvate <=> Phosphoenolpyruvate. ATP + Pyruvate <=> ADP + Phosphoenolpyruvate (R00200, EC 2.7.1.40). Catalysed by pyruvate kinase: pyk (I6H46_07010).
  (S)-3-Hydroxybutanoyl-CoA <=> Acetoacetyl-CoA. (S)-3-Hydroxybutanoyl-CoA + NADP+ <=> Acetoacetyl-CoA + NADPH + H+ (R01976, EC 1.1.1.157). Catalysed by 3-hydroxybutyryl-CoA dehydrogenase: I6H46_05130.
  L-Glutamate <=> L-Glutamine. 2 L-Glutamate + NADP+ <=> L-Glutamine + 2-Oxoglutarate + NADPH + H+ (R00114, EC 1.4.1.13). Catalysed by glutamate synthase (NADPH) small chain: gltA.
  L-Glutamate <=> 2-Oxoglutarate. L-Glutamate + NAD+ + H2O <=> 2-Oxoglutarate + Ammonia + NADH + H+ (R00243, EC 1.4.1.2). Catalysed by glutamate dehydrogenase: I6H46_01255.
  Isocitrate <=> 2-Oxoglutarate. Isocitrate + NAD+ <=> 2-Oxoglutarate + CO2 + NADH + H+ (R00709, EC 1.1.1.41). Catalysed by isocitrate dehydrogenase (NAD+): I6H46_01325.
  3-Phospho-D-glycerate <=> 3-Phosphonooxypyruvate. 3-Phospho-D-glycerate + NAD+ <=> 3-Phosphonooxypyruvate + NADH + H+ (R01513, EC 1.1.1.95). Catalysed by D-3-phosphoglycerate dehydrogenase / 2-oxoglutarate reductase: I6H46_02605.
  D-Fructose 6-phosphate <=> D-Fructose 1,6-bisphosphate. Diphosphate + D-Fructose 6-phosphate <=> Orthophosphate + D-Fructose 1,6-bisphosphate (R00764, EC 2.7.1.90). Catalysed by ATP-dependent phosphofructokinase / diphosphate-dependent phosphofructokinase: I6H46_04855.
  D-Ribose 5-phosphate <=> 5-Phospho-alpha-D-ribose 1-diphosphate. ATP + D-Ribose 5-phosphate <=> AMP + 5-Phospho-alpha-D-ribose 1-diphosphate (R01049, EC 2.7.6.1). Catalysed by ribose-phosphate pyrophosphokinase: I6H46_08285.
  L-Serine <=> O-Acetyl-L-serine. L-Serine + Acetyl-CoA <=> O-Acetyl-L-serine + CoA (R00586, EC 2.3.1.30). Catalysed by serine O-acetyltransferase: I6H46_02115, I6H46_08210.
  Hydrogen sulfide + O-Acetyl-L-serine <=> Acetate + L-Cysteine. O-Acetyl-L-serine + Hydrogen sulfide <=> L-Cysteine + Acetate (R00897, EC 2.5.1.47). Catalysed by cysteine synthase: cysK (I6H46_08215).
  2-Phospho-D-glycerate <=> 3-Phospho-D-glycerate (R01518, EC 5.4.2.11). Catalysed by 2,3-bisphosphoglycerate-dependent phosphoglycerate mutase: gpmA (I6H46_03480).
  alpha-D-Glucose 6-phosphate <=> beta-D-Fructose 6-phosphate (R02740, EC 5.3.1.9). Catalysed by glucose-6-phosphate isomerase: I6H46_02405.
  Xanthine <=> Urate. Xanthine + NAD+ + H2O <=> Urate + NADH + H+ (R02103, EC 1.17.1.4). Catalysed by xanthine dehydrogenase molybdenum-binding subunit: xdhA (I6H46_01625); xanthine dehydrogenase iron-sulfur-binding subunit: I6H46_01615.
  Ammonia <=> L-Glutamine. ATP + L-Glutamate + Ammonia <=> ADP + Orthophosphate + L-Glutamine (R00253, EC 6.3.1.2). Catalysed by glutamine synthetase: I6H46_01245.
  3'-Phosphoadenylyl sulfate <=> Adenylyl sulfate. 3'-Phosphoadenylyl sulfate + H2O <=> Adenylyl sulfate + Orthophosphate (R00508, EC 3.1.3.7). Catalysed by bifunctional oligoribonuclease and PAP phosphatase NrnA: I6H46_05725.
  Carbamoyl phosphate <=> Ammonia + CO2. ATP + Ammonia + HCO3- <=> ADP + Carbamoyl phosphate + H2O (R00150, EC 2.7.2.2). Catalysed by carbamate kinase: arcC (I6H46_00395).
  D-Fructose 1-phosphate <=> Glycerone phosphate. D-Fructose 1-phosphate <=> Glycerone phosphate + D-Glyceraldehyde (R02568, EC 4.1.2.13). Catalysed by fructose-bisphosphate aldolase, class II: I6H46_05295, fba.
  beta-D-Glucose <=> beta-D-Glucose 6-phosphate. ATP + beta-D-Glucose <=> ADP + beta-D-Glucose 6-phosphate (R01600, EC 2.7.1.2). Catalysed by glucokinase: I6H46_07875.
  alpha-D-Glucose <=> alpha-D-Glucose 6-phosphate. ATP + alpha-D-Glucose <=> ADP + alpha-D-Glucose 6-phosphate (R01786, EC 2.7.1.2). Catalysed by glucokinase: I6H46_07875.
  D-Glucose 1-phosphate <=> alpha-D-Glucose 6-phosphate (R00959, EC 5.4.2.2). Catalysed by phosphoglucomutase: I6H46_07760.
  Butanal <=> Butanoyl-CoA. Butanal + CoA + NAD+ <=> Butanoyl-CoA + NADH + H+ (R01172, EC 1.2.1.10). Catalysed by acetaldehyde dehydrogenase (acetylating): I6H46_01805.
  Butanoyl-CoA <=> Crotonoyl-CoA. Butanoyl-CoA + FAD <=> FADH2 + Crotonoyl-CoA (R01175, EC 1.3.8.1). Catalysed by butyryl-CoA dehydrogenase: I6H46_05110.
  Benzoyl phosphate <=> Benzoate. Benzoyl phosphate + H2O <=> Benzoate + Orthophosphate (R01421, EC 3.6.1.7). Catalysed by acylphosphatase: I6H46_08910.
  L-Threonine <=> Glycine. L-Threonine <=> Glycine + Acetaldehyde (R00751, EC 4.1.2.48). Catalysed by threonine aldolase: I6H46_03600.
  (S)-Lactate <=> Pyruvate. (S)-Lactate + NAD+ <=> Pyruvate + NADH + H+ (R00703, EC 1.1.1.27). Catalysed by L-lactate dehydrogenase: I6H46_08950, I6H46_09085.
  meso-2,6-Diaminoheptanedioate <=> L-Lysine. meso-2,6-Diaminoheptanedioate <=> L-Lysine + CO2 (R00451, EC 4.1.1.20). Catalysed by diaminopimelate decarboxylase: I6H46_01750.
  L-Fuculose 1-phosphate <=> (S)-Lactaldehyde + Glycerone phosphate. L-Fuculose 1-phosphate <=> Glycerone phosphate + (S)-Lactaldehyde (R02262, EC 4.1.2.17). Catalysed by L-fuculose-phosphate aldolase: I6H46_02595.
  D-Allose 6-phosphate <=> D-Allulose 6-phosphate (R09030, EC 5.3.1.6). Catalysed by ribose 5-phosphate isomerase B: rpiB.
  3-Hydroxy-5-methylhex-4-enoyl-CoA <=> 5-Methyl-3-oxo-4-hexenoyl-CoA. 3-Hydroxy-5-methylhex-4-enoyl-CoA + NAD+ <=> 5-Methyl-3-oxo-4-hexenoyl-CoA + NADH + H+ (R08094, EC 1.1.1.35). Catalysed by 3-hydroxyacyl-CoA dehydrogenase: I6H46_03060.
  Chloroacetaldehyde <=> Chloroacetic acid. Chloroacetaldehyde + NAD+ + H2O <=> Chloroacetic acid + NADH + H+ (R05286, EC 1.2.1.3). Catalysed by aldehyde dehydrogenase (NAD+): I6H46_08895.
  Chloroacetic acid <=> Glycolate. Chloroacetic acid + H2O <=> Glycolate + Hydrochloric acid (R05287, EC 3.8.1.2). Catalysed by 2-haloacid dehalogenase: I6H46_09070.
  trans-3-Chloroallyl aldehyde <=> trans-3-Chloroacrylic acid. trans-3-Chloroallyl aldehyde + H2O <=> trans-3-Chloroacrylic acid + 2 H+ (R05237, EC 1.2.1.3). Catalysed by aldehyde dehydrogenase (NAD+): I6H46_08895.
  cis-3-Chloroallyl aldehyde <=> cis-3-Chloroacrylic acid. cis-3-Chloroallyl aldehyde + H2O <=> cis-3-Chloroacrylic acid + 2 H+ (R05238, EC 1.2.1.3). Catalysed by aldehyde dehydrogenase (NAD+): I6H46_08895.
  scyllo-Inositol <=> 2,4,6/3,5-Pentahydroxycyclohexanone. scyllo-Inositol + NADP+ <=> 2,4,6/3,5-Pentahydroxycyclohexanone + NADPH + H+ (R09954, EC 1.1.1.-). Catalysed by scyllo-inositol 2-dehydrogenase (NADP+): I6H46_03270.
  2-Amino-2-deoxy-D-gluconate <=> D-Glucosaminate-6-phosphate. 2-Amino-2-deoxy-D-gluconate + Protein N(pi)-phospho-L-histidine <=> D-Glucosaminate-6-phosphate + Protein histidine (R10407, EC 2.7.1.203). Catalysed by D-glucosaminate PTS system EIIC component: I6H46_03340; D-glucosaminate PTS system EIID component: I6H46_03335.

[Modules complete in this genome]
  Pentose phosphate pathway, non-oxidative phase, fructose-6P => ribose-5P (M00007)
  Ascorbate degradation, ascorbate => D-xylulose-5P (M00550)
  Phosphate acetyltransferase-acetate kinase pathway, acetyl-CoA => acetate (M00579)

[Related pathways]
  Glycolysis / Gluconeogenesis; Citrate cycle (TCA cycle); Pentose phosphate pathway; Fructose and mannose metabolism; Ascorbate and aldarate metabolism; Purine metabolism; Glycine, serine and threonine metabolism; Lysine biosynthesis; Lysine degradation; Benzoate degradation; Inositol phosphate metabolism; Pyruvate metabolism; Chloroalkane and chloroalkene degradation; Glyoxylate and dicarboxylate metabolism; Methane metabolism; Vitamin B6 metabolism; Nicotinate and nicotinamide metabolism; Nitrogen metabolism; Sulfur metabolism
